Transport in Enterococcus faecalis V583
Subsystem of KBase model GCF_000007785.1, a genome-scale metabolic model of Enterococcus faecalis V583. It holds 58 reactions and 75 genes.
The model file names no subsystems; reactions are grouped by the subsystem or pathway that their identifiers have in BiGG, VMH, KEGG or MetaCyc, so a group may be only a fragment of its pathway.

reaction | equation | compartment | EC | gene rule | PMID
L-methionine R-oxide transport via ABC system | H2O [cytosol] + ATP [cytosol] + L-methionine R-oxide [extracellular space] -> ADP [cytosol] + Phosphate [cytosol] + H+ [cytosol] + L-methionine R-oxide [cytosol] | several | - | EF2081 and EF2497 and EF3198 and EF2080 and EF2496 | -
Lead (Pb+2) ABC transporter | H2O [cytosol] + ATP [cytosol] + Pb [cytosol] -> ADP [cytosol] + Phosphate [cytosol] + H+ [cytosol] + Pb [extracellular space] | several | - | EF2623 and EF0875 and EF1400 and EF0758 | -
oligopeptide-transporting ATPase | H2O [cytosol] + ATP [cytosol] + L-alanylglycine [extracellular space] -> ADP [cytosol] + Phosphate [cytosol] + H+ [cytosol] + L-alanylglycine [cytosol] | several | 3.6.3.23, 3.A.1.5.- | (EF0912 and EF3109) or (EF0910 and EF3107) or (EF3110 and EF0911) or (EF0063 and EF3081 and EF1060 and EF0907 and EF0807 and EF1791 and EF3106 and EF1513 and EF3041 and EF2725 and EF_C0001 and EF_B0004 and EFA0003) | -
Dipeptide transport via ABC system (ala-thr) | H2O [cytosol] + ATP [cytosol] + ala-L-Thr-L [extracellular space] -> ADP [cytosol] + Phosphate [cytosol] + H+ [cytosol] + ala-L-Thr-L [cytosol] | several | 3.A.1.5.- | (EF0912 and EF3109) or (EF0910 and EF3107) or (EF3110 and EF0911) or (EF0063 and EF3081 and EF1060 and EF0907 and EF0807 and EF1791 and EF3106 and EF1513 and EF3041 and EF2725 and EF_C0001 and EF_B0004 and EFA0003) | -
phosphate ABC transporter permease protein | PPi [cytosol] + H+ [cytosol] -> PPi [extracellular space] + H+ [extracellular space] | several | - | EF2442 | -
Dipeptide transport via ABC system (ala-glu) | H2O [cytosol] + ATP [cytosol] + ala-L-glu-L [extracellular space] -> ADP [cytosol] + Phosphate [cytosol] + H+ [cytosol] + ala-L-glu-L [cytosol] | several | 3.A.1.5.- | (EF0912 and EF3109) or (EF0910 and EF3107) or (EF3110 and EF0911) or (EF0063 and EF3081 and EF1060 and EF0807 and EF0907 and EF1791 and EF3041 and EF1513 and EF3106 and EF2725 and EF_C0001 and EF_B0004 and EFA0003) | -
salicin transport via PEP:Pyr PTS | Phosphoenolpyruvate [cytosol] + Salicin [extracellular space] <-> Pyruvate [cytosol] + Salicin-6P [cytosol] | several | - | EF0710 and EF0270 and EF2598 | -
Branched chain amino acid:H+ symporter (Leucine) | H+ [extracellular space] + L-Leucine [extracellular space] <-> H+ [cytosol] + L-Leucine [cytosol] | several | - | EF0243 | -
oligopeptide-transporting ATPase | H2O [cytosol] + ATP [cytosol] + Cys-Gly [extracellular space] -> ADP [cytosol] + Phosphate [cytosol] + H+ [cytosol] + Cys-Gly [cytosol] | several | 3.6.3.23, 3.A.1.5.- | (EF0912 and EF3109) or (EF0910 and EF3107) or (EF3110 and EF0911) or (EF0063 and EF3081 and EF1060 and EF0807 and EF0907 and EF1791 and EF3041 and EF1513 and EF3106 and EF2725 and EF_C0001 and EF_B0004 and EFA0003) | -
oligopeptide-transporting ATPase | H2O [cytosol] + ATP [cytosol] + Gly-Met [extracellular space] -> ADP [cytosol] + Phosphate [cytosol] + H+ [cytosol] + Gly-Met [cytosol] | several | 3.6.3.23, 3.A.1.5.- | (EF0912 and EF3109) or (EF0910 and EF3107) or (EF3110 and EF0911) or (EF0063 and EF3081 and EF1060 and EF0907 and EF0807 and EF1791 and EF3041 and EF1513 and EF3106 and EF2725 and EF_C0001 and EF_B0004 and EFA0003) | -
cytochrome oxidase bo3 (ubiquinol-8: 2.5 protons) | 0.5 O2 [cytosol] + 2.5 H+ [cytosol] + Ubiquinol-8 [cytosol] -> H2O [cytosol] + 2.5 H+ [extracellular space] + Ubiquinone-8 [cytosol] | several | - | (EF2060 and EF2061) or (EF2058 and EF2059) | -
Choline ABC transport | H2O [cytosol] + ATP [cytosol] + Choline sulfate [extracellular space] -> ADP [cytosol] + Phosphate [cytosol] + H+ [cytosol] + Choline sulfate [cytosol] | several | - | EF0865 and EF0862 and EF0864 and EF0863 | -
oligopeptide-transporting ATPase | H2O [cytosol] + ATP [cytosol] + ala-L-asp-L [extracellular space] -> ADP [cytosol] + Phosphate [cytosol] + H+ [cytosol] + ala-L-asp-L [cytosol] | several | 3.6.3.23, 3.A.1.5.- | (EF0912 and EF3109) or (EF0910 and EF3107) or (EF3110 and EF0911) or (EF0063 and EF3081 and EF1060 and EF0907 and EF0807 and EF1791 and EF3106 and EF1513 and EF3041 and EF2725 and EF_C0001 and EF_B0004 and EFA0003) | -
Branched chain amino acid:H+ symporter (Isoleucine) | H+ [extracellular space] + L-Isoleucine [extracellular space] <-> H+ [cytosol] + L-Isoleucine [cytosol] | several | - | EF0243 | -
Gly-Phe ABC transporters | H2O [cytosol] + ATP [cytosol] + Gly-Phe [extracellular space] -> ADP [cytosol] + Phosphate [cytosol] + H+ [cytosol] + Gly-Phe [cytosol] | several | 3.A.1.5.- | (EF0912 and EF3109) or (EF0910 and EF3107) or (EF3110 and EF0911) or (EF0063 and EF3081 and EF1060 and EF0907 and EF0807 and EF3041 and EF3106 and EF1513 and EF1791 and EF2725 and EF_C0001 and EF_B0004 and EFA0003) | -
ferrichrome transport via ABC system | H2O [cytosol] + ATP [cytosol] + Ferrichrome [extracellular space] -> ADP [cytosol] + Phosphate [cytosol] + H+ [cytosol] + Ferrichrome [cytosol] | several | - | (EF3084 and EF3083 and EF3085 and EF3082) or EF0193 | -
Butyro-betaine ABC transport | H2O [cytosol] + ATP [cytosol] + Butyro-betaine [extracellular space] -> ADP [cytosol] + Phosphate [cytosol] + H+ [cytosol] + Butyro-betaine [cytosol] | several | - | EF2641 and EF2642 | -
Gly-Cys ABC transporters | H2O [cytosol] + ATP [cytosol] + Gly-Cys [extracellular space] -> ADP [cytosol] + Phosphate [cytosol] + H+ [cytosol] + Gly-Cys [cytosol] | several | 3.A.1.5.- | (EF0912 and EF3109) or (EF0910 and EF3107) or (EF3110 and EF0911) or (EF0063 and EF3081 and EF1060 and EF0807 and EF0907 and EF3041 and EF3106 and EF1513 and EF1791 and EF2725 and EF_C0001 and EF_B0004 and EFA0003) | -
Xanthine ion-coupled transport | H+ [extracellular space] + XAN [extracellular space] <-> H+ [cytosol] + XAN [cytosol] | several | 2.A.40.-.- | EF2364 | -
oligopeptide-transporting ATPase | H2O [cytosol] + ATP [cytosol] + Gly-Gln [extracellular space] -> ADP [cytosol] + Phosphate [cytosol] + H+ [cytosol] + Gly-Gln [cytosol] | several | 3.6.3.23, 3.A.1.5.- | (EF0912 and EF3109) or (EF0910 and EF3107) or (EF3110 and EF0911) or (EF0063 and EF3081 and EF1060 and EF0907 and EF0807 and EF1791 and EF3106 and EF1513 and EF3041 and EF2725 and EF_C0001 and EF_B0004 and EFA0003) | -
allantoin transport in via proton symport | H+ [extracellular space] + Allantoin [extracellular space] <-> H+ [cytosol] + Allantoin [cytosol] | several | - | EF3277 or EF3000 | -
riboflavin transport in via proton symport | H+ [extracellular space] + Riboflavin [extracellular space] <-> H+ [cytosol] + Riboflavin [cytosol] | several | - | EF1541 | -
ATP phosphohydrolase (vitamin B12-importing) | H2O [cytosol] + ATP [cytosol] + Vitamin B12r [extracellular space] -> ADP [cytosol] + Phosphate [cytosol] + H+ [cytosol] + Vitamin B12r [cytosol] | several | 3.6.3.33 | EF1641 and EF1640 and EF1639 | -
ammonium transport out via K+ antiport | NH3 [extracellular space] + K+ [cytosol] <-> NH3 [cytosol] + K+ [extracellular space] | several | - | EF0547 | -
cytosine transport in via proton symport | H+ [extracellular space] + Cytosine [extracellular space] <-> H+ [cytosol] + Cytosine [cytosol] | several | - | EF3277 | -
Thiamine transporter | H+ [extracellular space] + Thiamin [extracellular space] <-> H+ [cytosol] + Thiamin [cytosol] | several | - | EF3277 | -
monosaccharide-transporting ATPase | H2O [cytosol] + ATP [cytosol] + Thyminose [extracellular space] -> ADP [cytosol] + Phosphate [cytosol] + H+ [cytosol] + Thyminose [cytosol] | several | 3.6.3.17 | EF2960 | -
Inorganic phosphate transporter | Phosphate [cytosol] + H+ [cytosol] -> Phosphate [extracellular space] + H+ [extracellular space] | several | 2.A.20.-.- | EF2442 | -
Gly-Try ABC transporters | H2O [cytosol] + ATP [cytosol] + Gly-Tyr [extracellular space] -> ADP [cytosol] + Phosphate [cytosol] + H+ [cytosol] + Gly-Tyr [cytosol] | several | 3.A.1.5.- | (EF0912 and EF3109) or (EF0910 and EF3107) or (EF3110 and EF0911) or (EF0063 and EF3081 and EF1060 and EF0907 and EF0807 and EF1791 and EF3041 and EF1513 and EF3106 and EF2725 and EF_C0001 and EF_B0004 and EFA0003) | -
Proton sodium antiport | H+ [cytosol] + Na+ [extracellular space] <-> H+ [extracellular space] + Na+ [cytosol] | several | - | (EF1574 and EF0296) or (EF1574 and EF0296) | -
cobalt transport in/out via permease (no H+) | Co2+ [cytosol] <-> Co2+ [extracellular space] | several | - | EF0986 | -
arsenobetaine transport in via ABC system | H2O [cytosol] + ATP [cytosol] + ARSENOBETAINE [extracellular space] -> ADP [cytosol] + Phosphate [cytosol] + H+ [cytosol] + ARSENOBETAINE [cytosol] | several | - | EF2641 and EF2642 | -
L-methionine S-oxide transport via ABC system | H2O [cytosol] + ATP [cytosol] + L-Methionine S-oxide [extracellular space] -> ADP [cytosol] + Phosphate [cytosol] + H+ [cytosol] + L-Methionine S-oxide [cytosol] | several | - | EF2081 and EF2497 and EF3198 and EF2080 and EF2496 | -
chlorideion transport out via diffusion | Cl- [cytosol] <-> Cl- [extracellular space] | several | - | EF3007 | -
oligopeptide-transporting ATPase | H2O [cytosol] + ATP [cytosol] + Ala-Leu [extracellular space] -> ADP [cytosol] + Phosphate [cytosol] + H+ [cytosol] + Ala-Leu [cytosol] | several | 3.6.3.23, 3.A.1.5.- | (EF0912 and EF3109) or (EF0910 and EF3107) or (EF3110 and EF0911) or (EF0063 and EF3081 and EF1060 and EF0907 and EF0807 and EF1791 and EF3106 and EF1513 and EF3041 and EF2725 and EF_C0001 and EF_B0004 and EFA0003) | -
ethanolamine transport in/out via proton symport | H+ [extracellular space] + Aminoethanol [extracellular space] <-> H+ [cytosol] + Aminoethanol [cytosol] | several | 2.A.3.5.- | EF1618 | -
oligopeptide-transporting ATPase | H2O [cytosol] + ATP [cytosol] + gly-asp-L [extracellular space] -> ADP [cytosol] + Phosphate [cytosol] + H+ [cytosol] + gly-asp-L [cytosol] | several | 3.6.3.23 | (EF0912 and EF3109) or (EF0910 and EF3107) or (EF3110 and EF0911) or (EF0063 and EF3081 and EF1060 and EF0907 and EF0807 and EF1791 and EF3041 and EF1513 and EF3106 and EF2725 and EF_C0001 and EF_B0004 and EFA0003) | -
Hypoxanthine ion-coupled transport | H+ [extracellular space] + HYXN [extracellular space] <-> H+ [cytosol] + HYXN [cytosol] | several | - | EF1041 and EF2935 | -
Dipeptide transport via ABC system (gly-pro-L) | H2O [cytosol] + ATP [cytosol] + gly-pro-L [extracellular space] -> ADP [cytosol] + Phosphate [cytosol] + H+ [cytosol] + gly-pro-L [cytosol] | several | 3.A.1.5.- | (EF0912 and EF3109) or (EF0910 and EF3107) or (EF3110 and EF0911) or (EF0063 and EF3081 and EF1060 and EF0907 and EF0807 and EF1791 and EF3106 and EF1513 and EF3041 and EF2725 and EF_C0001 and EF_B0004 and EFA0003) | -
sulfate transport in via proton symport | Sulfate [extracellular space] + H+ [extracellular space] <-> Sulfate [cytosol] + H+ [cytosol] | several | 2.A.53.-.- | EF3004 and EF0921 | -
D-ribose transport out via ABC system | H2O [cytosol] + ATP [cytosol] + D-Ribose [cytosol] -> ADP [cytosol] + Phosphate [cytosol] + H+ [cytosol] + D-Ribose [extracellular space] | several | 3.A.1.2.- | EF2960 | -
Gly-Leu ABC transporters | H2O [cytosol] + ATP [cytosol] + Gly-Leu [extracellular space] -> ADP [cytosol] + Phosphate [cytosol] + H+ [cytosol] + Gly-Leu [cytosol] | several | 3.A.1.5.- | (EF0912 and EF3109) or (EF0910 and EF3107) or (EF3110 and EF0911) or (EF0063 and EF3081 and EF1060 and EF0907 and EF0807 and EF1791 and EF3041 and EF1513 and EF3106 and EF2725 and EF_C0001 and EF_B0004 and EFA0003) | -
Biotin ABC transporter | H2O [cytosol] + ATP [cytosol] + BIOT [extracellular space] -> ADP [cytosol] + Phosphate [cytosol] + H+ [cytosol] + BIOT [cytosol] | several | - | EF3072 | -
ABC-type manganese permease complex | H2O [cytosol] + ATP [cytosol] + Mn2+ [extracellular space] -> ADP [cytosol] + Phosphate [cytosol] + Mn2+ [cytosol] + H+ [cytosol] | several | 3.6.3.35, 3.A.1.15.-, 7.2.2.c | EF2076 and EF2074 and EF2075 and EF0577 and EF0575 and EF0576 | -
O2 transport via diffusion | O2 [extracellular space] <-> O2 [cytosol] | several | - | - | -
Vitamin ABC transport | H2O [cytosol] + ATP [cytosol] + Vitamin B12 [extracellular space] -> ADP [cytosol] + Phosphate [cytosol] + H+ [cytosol] + Vitamin B12 [cytosol] | several | - | EF1640 and EF1641 and EF1639 | -
Dipeptide transport via ABC system (gly-glu) | H2O [cytosol] + ATP [cytosol] + gly-glu-L [extracellular space] -> ADP [cytosol] + Phosphate [cytosol] + H+ [cytosol] + gly-glu-L [cytosol] | several | - | (EF0912 and EF3109) or (EF0910 and EF3107) or (EF3110 and EF0911) or (EF0063 and EF3081 and EF1060 and EF0907 and EF0807 and EF1791 and EF3106 and EF1513 and EF3041 and EF2725 and EF_C0001 and EF_B0004 and EFA0003) | -
L-valine transport in via proton symport | H+ [extracellular space] + L-Valine [extracellular space] <-> H+ [cytosol] + L-Valine [cytosol] | several | - | EF0243 | -
oligopeptide-transporting ATPase | H2O [cytosol] + ATP [cytosol] + Ala-Gln [extracellular space] -> ADP [cytosol] + Phosphate [cytosol] + H+ [cytosol] + Ala-Gln [cytosol] | several | 3.6.3.23, 3.A.1.5.- | (EF0912 and EF3109) or (EF0910 and EF3107) or (EF3110 and EF0911) or (EF0063 and EF3081 and EF1060 and EF0907 and EF0807 and EF1791 and EF3041 and EF1513 and EF3106 and EF2725 and EF_C0001 and EF_B0004 and EFA0003) | -
Uracil permease | H+ [extracellular space] + Uracil [extracellular space] <-> H+ [cytosol] + Uracil [cytosol] | several | 2.A.40.-.- | EF3277 or EF1720 | -
Dipeptide transport via ABC system (met-ala) | H2O [cytosol] + ATP [cytosol] + met-L-ala-L [extracellular space] -> ADP [cytosol] + Phosphate [cytosol] + H+ [cytosol] + met-L-ala-L [cytosol] | several | 3.A.1.5.- | (EF0912 and EF3109) or (EF0910 and EF3107) or (EF3110 and EF0911) or (EF0063 and EF3081 and EF1060 and EF0907 and EF0807 and EF1791 and EF3106 and EF1513 and EF3041 and EF2725 and EF_C0001 and EF_B0004 and EFA0003) | -
Dipeptide transport via ABC system (gly-asn) | H2O [cytosol] + ATP [cytosol] + gly-asn-L [extracellular space] -> ADP [cytosol] + Phosphate [cytosol] + H+ [cytosol] + gly-asn-L [cytosol] | several | 3.A.1.5.- | (EF0912 and EF3109) or (EF0910 and EF3107) or (EF3110 and EF0911) or (EF0063 and EF3081 and EF1060 and EF0907 and EF0807 and EF1791 and EF3041 and EF1513 and EF3106 and EF2725 and EF_C0001 and EF_B0004 and EFA0003) | -
oligopeptide-transporting ATPase | H2O [cytosol] + ATP [cytosol] + Ala-His [extracellular space] -> ADP [cytosol] + Phosphate [cytosol] + H+ [cytosol] + Ala-His [cytosol] | several | 3.6.3.23, 3.A.1.5.- | (EF0912 and EF3109) or (EF0910 and EF3107) or (EF3110 and EF0911) or (EF0063 and EF3081 and EF1060 and EF0907 and EF0807 and EF1791 and EF3106 and EF1513 and EF3041 and EF2725 and EF_C0001 and EF_B0004 and EFA0003) | -
CO2 transporter via diffusion | CO2 [extracellular space] <-> CO2 [cytosol] | several | - | - | -
Copper transport via ABC system | H2O [cytosol] + ATP [cytosol] + Cu2+ [extracellular space] -> ADP [cytosol] + Phosphate [cytosol] + Cu2+ [cytosol] + H+ [cytosol] | several | - | EF0875 and EF0298 and EF0758 and EF2623 and EF1400 | -
Copper-transporting ATPase | H2O [cytosol] + ATP [cytosol] + Cu2+ [cytosol] -> ADP [cytosol] + Phosphate [cytosol] + Cu2+ [extracellular space] + H+ [cytosol] | several | 3.6.3.-, 3.6.3.4, 3.A.3.-.- | EF0875 and EF0298 and EF0758 and EF2623 and EF1400 | -
Mg2+-importing ATPase | H2O [cytosol] + ATP [cytosol] + Mg [extracellular space] -> ADP [cytosol] + Phosphate [cytosol] + H+ [cytosol] + Mg [cytosol] | several | 3.6.3.2, 7.2.2.m | - | -
magnesium transport in/out via permease (no H+) | Mg [cytosol] <-> Mg [extracellular space] | several | 1.A.35.-.- | EF0986 | -